MetaCyc:flavin biosynthesis I (bacteria and plants) in an organism or community that the file does not name
Subsystem of Model Exported from COBRA Toolbox (emilpaulitz/PCM), a genome-scale metabolic model of an organism or community that the file does not name. It holds 5 reactions and 4 genes.

1. GTP 7,8-8,9-dihydrolase (diphosphate-forming), EC 3.5.4.25
   4 H2O, water + Guanosine triphosphate <=> 2 Orthophosphate + Formate + H+, proton + 2,5-Diamino-6-(5-phospho-D-ribosylamino)pyrimidin-4(3H)-one  (chloroplast)
   Genes: LOC107780053 or LOC107792734 or lcl_NW_015799836.1_prot_XP_016466927.1_5919 or lcl_NW_015947625.1_prot_XP_016489230.1_79775

2. 5-amino-6-(5-phospho-D-ribitylamino)uracil phosphohydrolase, EC 3.1.3.104
   H2O, water + 5-Amino-6-(5'-phospho-D-ribitylamino)uracil <=> Orthophosphate + 2 H+, proton + 5-Amino-6-(1-D-ribitylamino)uracil  (chloroplast)

3. diaminohydroxyphosphoribosylaminopyrimidine deaminase; 3.5.4.26
   H2O, water + H+, proton + 2,5-Diamino-6-(5-phospho-D-ribosylamino)pyrimidin-4(3H)-one => Ammonia + 5-Amino-6-(5'-phosphoribosylamino)uracil  (chloroplast)

4. aminodioxyphosphoribosylaminopyrimidine reductase; 1.1.1.193
   NADPH + H+, proton + 5-Amino-6-(5'-phosphoribosylamino)uracil => NADP+ + 5-Amino-6-(5'-phospho-D-ribitylamino)uracil  (chloroplast)

5. riboflavin synthase; 2.5.1.9
   2 6,7-Dimethyl-8-(D-ribityl)lumazine => 5-Amino-6-(1-D-ribitylamino)uracil + Riboflavin  (chloroplast)

Genes: LOC107780053, LOC107792734, lcl_NW_015799836.1_prot_XP_016466927.1_5919, lcl_NW_015947625.1_prot_XP_016489230.1_79775